PR_LR_Cellulose (itsamit/BovineGut): Carbon fixation in photosynthetic organisms
Organism: an organism or community that the file does not name
7 reactions and 7 genes.
The model file names no subsystems; reactions are grouped by the subsystem or pathway that their identifiers have in BiGG, VMH, KEGG or MetaCyc, so a group may be only a fragment of its pathway.

reaction | equation | compartment | EC | gene rule | PMID
rxn01334_c0lr: Sedoheptulose 1,7-bisphosphate D-glyceraldehyde-3-phosphate-lyase | Sedoheptulose 1,7-bisphosphate <=> Glycerone-phosphate + D-Erythrose4-phosphate | c0lr | 4.1.2.-, 4.1.2.13 | fig|6666666.1104740.peg.971 | -
rxn00785_c0lr: D Fructose 6 phosphate D glyceraldehyde 3 phosphate glycolaldehyde transferase | D-fructose-6-phosphate + Glyceraldehyde3-phosphate <=> D-Xylulose5-phosphate + D-Erythrose4-phosphate | c0lr | 2.2.1.1 | fig|6666666.1104740.peg.1201 | -
rxn01345_c0lr: Sedoheptulose 1,7-bisphosphate 1-phosphohydrolase | H2O + Sedoheptulose 1,7-bisphosphate => Sedoheptulose7-phosphate + Phosphate | c0lr | 3.1.3.11, 3.1.3.37 | fig|6666666.1104740.peg.2008 | -
rxn00548_c0lr: D fructose 6 phosphate D erythrose 4 phosphate lyase adding phosphate acetyl phosphate forming | Phosphate + D-fructose-6-phosphate => H2O + Acetylphosphate + D-Erythrose4-phosphate | c0lr | 4.1.2.22 | fig|6666666.1104740.peg.1553 | - Closed in the default model.
rxn01334_c0pr: Sedoheptulose 1,7-bisphosphate D-glyceraldehyde-3-phosphate-lyase | Sedoheptulose 1,7-bisphosphate <=> Glycerone-phosphate + D-Erythrose4-phosphate | c0pr | 4.1.2.-, 4.1.2.13 | fig|6666666.670881.peg.2174 | -
rxn00785_c0pr: D Fructose 6 phosphate D glyceraldehyde 3 phosphate glycolaldehyde transferase | D-fructose-6-phosphate + Glyceraldehyde3-phosphate <=> D-Xylulose5-phosphate + D-Erythrose4-phosphate | c0pr | 2.2.1.1 | fig|6666666.670881.peg.397 | -
rxn01345_c0pr: Sedoheptulose 1,7-bisphosphate 1-phosphohydrolase | H2O + Sedoheptulose 1,7-bisphosphate => Sedoheptulose7-phosphate + Phosphate | c0pr | 3.1.3.11, 3.1.3.37 | fig|6666666.670881.peg.463 | -

Genes: fig|6666666.1104740.peg.971, fig|6666666.1104740.peg.2008, fig|6666666.1104740.peg.1553, fig|6666666.1104740.peg.1201, fig|6666666.670881.peg.2174, fig|6666666.670881.peg.463, fig|6666666.670881.peg.397